De Novo Triacylglycerol Biosynthesis TG(20:0/i-14:0/19:0) (SMP0159868)

Organism: Bos taurus
Category: Metabolite Pathway / Metabolic
Propagated by homology from SMP0034136

Reactions among these elements
1. Dihydroxyacetone phosphate + NADH => Glycerol 3-phosphate + NAD; catalysed by Glycerol-3-phosphate dehydrogenase [NAD(+)], cytoplasmic (GPD1)
2. Eicosanoyl-CoA + Glycerol 3-phosphate => Coenzyme A + LysoPA(20:0/0:0); catalysed by Glycerol-3-phosphate acyltransferase (GNPAT)
3. LysoPA(20:0/0:0) + Isotetradecanoyl-CoA => Coenzyme A + PA(20:0/i-14:0); catalysed by 1-Acyl-sn-glycerol-3-phosphate acyltransferase (AGPAT1)
4. PA(20:0/i-14:0) + Water => DG(20:0/i-14:0/0:0) + Phosphate; catalysed by Phosphatidate phosphatase
5. DG(20:0/i-14:0/0:0) + Nonadecanoyl-CoA => TG(20:0/i-14:0/19:0) + Coenzyme A; catalysed by Diacylglycerol O-acyltransferase

Proteins
Glycerol-3-phosphate dehydrogenase [NAD(+)], cytoplasmic (GPD1, Q5EA88)

Metabolites
Coenzyme A; DG(20:0/i-14:0/0:0); Dihydroxyacetone phosphate; Eicosanoyl-CoA; Glycerol 3-phosphate; Hydrogen Ion; Isotetradecanoyl-CoA; LysoPA(20:0/0:0); NAD; NADH; Nonadecanoyl-CoA; PA(20:0/i-14:0); Phosphate; TG(20:0/i-14:0/19:0); Water

Summary
A triglyceride (TG, triacylglycerol, TAG, or triacylglyceride) is an ester derived from glycerol and three fatty acids. Triglycerides are the main constituents of body fat in humans and other animals, as well as vegetable fat. They are also present in the blood to enable the bidirectional transference of adipose fat and blood glucose from the liver, and are a major component of human skin oils. (Wikipedia) De novo biosynthesis of triglycerides is also known as the phosphatidic acid pathway, and it is mainly associated with the liver and adipose tissue. All membrane-localized enzymes are coloured dark green in the image. First, dihydroxyacetone phosphate (or glycerone phosphate) from glycolysis is used by the cytosolic enzyme glycerol-3-phosphate dehydrogenase [NAD(+)] to synthesize sn-glycerol 3-phosphate. Second, the mitochondrial outer membrane enzyme glycerol-3-phosphate acyltransferase esterifies an acyl-group to the sn-1 position of sn-glycerol 3-phosphate to form 1-acyl-sn-glycerol 3-phosphate (lysophosphatidic acid or LPA). The next three steps are localized to the endoplasmic reticulum membrane. The enzyme 1-acyl-sn-glycerol-3-phosphate acyltransferase converts LPA into phosphatidic acid (1,2-diacyl-sn-glycerol 3-phosphate) by esterifying an acyl-group to the sn-2 position of the glycerol backbone. Next, magnesium-dependent phosphatidate phosphatase catalyzes the conversion of phosphatidic acid into diacylglycerol. Last, the enzyme diacylglycerol O-acyltransferase synthesizes triacylglycerol from diacylglycerol and a fatty acyl-CoA.

References
PMID 16305752, PMID 16276094, PMID 11860120, PMID 19393038, PMID 11827942, PMID 12077321